1262691.0 (lanl/friendlyNets): Alanine, aspartate and glutamate metabolism
Organism: Akkermansia sp. CAG:344
12 reactions and 21 genes.
The model file names no subsystems; reactions are grouped by the subsystem or pathway that their identifiers have in BiGG, VMH, KEGG or MetaCyc, so a group may be only a fragment of its pathway.

- O2 + H2O + L-Aspartate -> NH3 + H2O2 + Oxaloacetate in the cytosol. L-Aspartic acid:oxygen oxidoreductase (deaminating) (EC 1.4.3.16, 1.4.3.2), encoded by CDD95510.1.
- 2-Oxoglutarate + L-Aspartate <-> L-Glutamate + Oxaloacetate in the cytosol. L-Aspartate:2-oxoglutarate aminotransferase (EC 2.6.1.1), encoded by CDD95228.1 or CDD95185.1 or CDD96983.1 or CDD93416.1.
- ATP + NH3 + L-Glutamate -> ADP + Phosphate + L-Glutamine + H+ in the cytosol. L-Glutamate:ammonia ligase (ADP-forming) (EC 6.3.1.2), encoded by CDD96871.1 or CDD95444.1.
- H2O + L-Glutamine -> NH3 + L-Glutamate in the cytosol. L-Glutamine amidohydrolase (EC 3.5.1.2, 3.5.1.38, 6.3.5.4), encoded by CDD96869.1 or CDD94265.1 or CDD93910.1 or CDD98026.1 or CDD96870.1 or CDD94254.1.
- H2O + NADP + L-Glutamate <-> NADPH + NH3 + 2-Oxoglutarate + H+ in the cytosol. L-Glutamate:NADP+ oxidoreductase (deaminating) (EC 1.4.1.3, 1.4.1.4), encoded by CDD98043.1 or CDD96872.1 or CDD95072.1.
- NADP + 2 L-Glutamate <-> NADPH + 2-Oxoglutarate + L-Glutamine + H+ in the cytosol. L-Glutamate:NADP+ oxidoreductase (transaminating) (EC 1.4.1.13), encoded by CDD98043.1 or CDD96872.1.
- H2O + ATP + L-Aspartate + L-Glutamine -> PPi + AMP + L-Glutamate + 2 H+ + L-Asparagine in the cytosol. L-aspartate:L-glutamine amido-ligase (AMP-forming) (EC 6.3.5.4), no gene assigned.
- L-Glutamate + H+ -> CO2 + GABA in the cytosol. L-glutamate 1-carboxy-lyase (4-aminobutanoate-forming) (EC 4.1.1.15), encoded by CDD96861.1.
- 2 H2O + NADP + 1-Pyrroline-5-carboxylate <-> NADPH + L-Glutamate + H+ in the cytosol. (S)-1-pyrroline-5-carboxylate:NADP+ oxidoreductase (EC 1.5.1.12), encoded by CDD92926.1.
- H2O + 2 ATP + CO2 + NH3 -> Carbamoylphosphate + 2 ADP + Phosphate + 3 H+ in the cytosol. Carbon-dioxide:ammonia ligase (ADP-forming,carbamate-phosphorylating) (EC 6.3.4.16, 6.3.4.16-), encoded by CDD93954.1.
- Citrulline + ATP + L-Aspartate -> PPi + AMP + 2 H+ + L-Argininosuccinate in the cytosol. L-Citrulline:L-aspartate ligase (AMP-forming) (EC 6.3.4.5), encoded by CDD94166.1.
- L-Argininosuccinate <-> L-Arginine + Fumarate in the cytosol. 2-(Nomega-L-arginino)succinate arginine-lyase (fumarate-forming) (EC 4.3.2.1), encoded by CDD96559.1.

Genes: CDD95510.1, CDD96559.1, CDD96871.1, CDD95444.1, CDD93954.1, CDD96869.1, CDD94265.1, CDD93910.1, CDD98026.1, CDD96870.1, CDD94254.1, CDD98043.1, CDD96872.1, CDD95072.1, CDD95228.1, CDD95185.1, CDD96983.1, CDD93416.1, CDD96861.1, CDD94166.1, CDD92926.1